Pathway: Inositol phosphate metabolism - Clostridium beijerinckii NCIMB 14988
KEGG pathway cbei00562
Organism: Clostridium beijerinckii NCIMB 14988 (Prokaryotes > Bacteria > Clostridia > Clostridium)
Projected from a reference pathway through KEGG orthologs, so not all of it need apply to this organism.
Class: Metabolism > Carbohydrate metabolism

## Reactions
- myo-Inositol <=> 2,4,6/3,5-Pentahydroxycyclohexanone. myo-Inositol + NAD+ <=> 2,4,6/3,5-Pentahydroxycyclohexanone + NADH + H+ (R01183, EC 1.1.1.18). Catalysed by myo-inositol 2-dehydrogenase / D-chiro-inositol 1-dehydrogenase: LF65_05075.
- 2,4,6/3,5-Pentahydroxycyclohexanone <=> 3D-3,5/4-Trihydroxycyclohexane-1,2-dione. 2,4,6/3,5-Pentahydroxycyclohexanone <=> 3D-3,5/4-Trihydroxycyclohexane-1,2-dione + H2O (R02782, EC 4.2.1.44). Catalysed by inosose dehydratase: LF65_05074.
- 3D-3,5/4-Trihydroxycyclohexane-1,2-dione => 5-Deoxy-D-glucuronate. 3D-3,5/4-Trihydroxycyclohexane-1,2-dione + H2O <=> 5-Deoxy-D-glucuronate (R08603, EC 3.7.1.22). Catalysed by 3D-(3,5/4)-trihydroxycyclohexane-1,2-dione acylhydrolase (decyclizing): LF65_05076.
- 5-Deoxy-D-glucuronate <=> 2-Deoxy-5-keto-D-gluconic acid (R08503, EC 5.3.1.30). Catalysed by 5-deoxy-glucuronate isomerase: LF65_05077.
- 2-Deoxy-5-keto-D-gluconic acid => 2-Deoxy-5-keto-D-gluconic acid 6-phosphate. 2-Deoxy-5-keto-D-gluconic acid + ATP <=> 2-Deoxy-5-keto-D-gluconic acid 6-phosphate + ADP (R05661, EC 2.7.1.92). Catalysed by 5-dehydro-2-deoxygluconokinase: LF65_05078.
- Glycerone phosphate => D-Glyceraldehyde 3-phosphate. D-Glyceraldehyde 3-phosphate <=> Glycerone phosphate (R01015, EC 5.3.1.1). Catalysed by triosephosphate isomerase (TIM): LF65_00670.
- 1D-chiro-Inositol <=> 1-Keto-D-chiro-inositol. 1D-chiro-Inositol + NAD+ <=> 1-Keto-D-chiro-inositol + NADH + H+ (R09951, EC 1.1.1.369). Catalysed by myo-inositol 2-dehydrogenase / D-chiro-inositol 1-dehydrogenase: LF65_05075.
- scyllo-Inositol <=> 2,4,6/3,5-Pentahydroxycyclohexanone. scyllo-Inositol + NADP+ <=> 2,4,6/3,5-Pentahydroxycyclohexanone + NADPH + H+ (R09954, EC 1.1.1.-). Catalysed by scyllo-inositol 2-dehydrogenase (NADP+): LF65_05532.
